PWY-8404 in an organism or community that the file does not name
Subsystem of filtered-Reactions.tbl (DriesClose/Validation-PaRMMoSaHN), a genome-scale metabolic model of an organism or community that the file does not name. It holds 22 reactions and 10 genes.

reaction | equation | compartment | EC | gene rule | PMID
rxn00459_c0: 2-phospho-D-glycerate hydro-lyase (phosphoenolpyruvate-forming) | 2-Phospho-D-glycerate <-> H2O + Phosphoenolpyruvate | cytosol | 4.2.1.11 | KDHFCO_01500 or KDHFCO_01505 or KDHFCO_03280 | -
rxn00148_c0: ATP:pyruvate 2-O-phosphotransferase | H+ + ADP + Phosphoenolpyruvate -> Pyruvate + ATP | cytosol | 2.7.1.40 | KDHFCO_05865 | -
rxn00304_c0: GTP:pyruvate 2-O-phosphotransferase | H+ + Phosphoenolpyruvate + GDP -> Pyruvate + GTP | cytosol | 2.7.1.40 | KDHFCO_05865 | -
rxn00411_c0: CTP:pyruvate 2-O-phosphotransferase | H+ + Phosphoenolpyruvate + CDP -> Pyruvate + CTP | cytosol | 2.7.1.40 | KDHFCO_05865 | -
rxn00460_c0: UTP:pyruvate 2-O-phosphotransferase | H+ + UDP + Phosphoenolpyruvate -> Pyruvate + UTP | cytosol | 2.7.1.40 | KDHFCO_05865 | -
rxn00517_c0: ITP:pyruvate 2-O-phosphotransferase | H+ + Phosphoenolpyruvate + IDP -> Pyruvate + ITP | cytosol | 2.7.1.40 | KDHFCO_05865 | -
rxn00840_c0: dATP:pyruvate 2-O-phosphotransferase | H+ + Phosphoenolpyruvate + dADP -> Pyruvate + dATP | cytosol | 2.7.1.40 | KDHFCO_05865 | -
rxn01354_c0: dGTP:pyruvate 2-O-phosphotransferase | H+ + Phosphoenolpyruvate + dGDP -> Pyruvate + dGTP | cytosol | 2.7.1.40 | KDHFCO_05865 | -
rxn01667_c0: NTP:pyruvate O2-phosphotransferase | H+ + Phosphoenolpyruvate + NDP -> Pyruvate + NTP | cytosol | 2.7.1.40 | KDHFCO_05865 | -
rxn00627_c0: ATP:D-fructose 1-phosphotransferase | ATP + D-Fructose -> H+ + ADP + D-fructose-1-phosphate | cytosol | 2.7.1.3 | - | -
rxn01870_c0: D-Fructose 1-phosphate D-glyceraldehyde-3-phosphate-lyase | D-fructose-1-phosphate <-> Glycerone-phosphate + D-Glyceraldehyde | cytosol | 4.1.2.13, 4.1.2.7 | KDHFCO_11230 | -
rxn00747_c0: D-glyceraldehyde-3-phosphate aldose-ketose-isomerase | Glyceraldehyde3-phosphate <-> Glycerone-phosphate | cytosol | 5.3.1.1 | KDHFCO_07435 | -
rxn00786_c0: D-fructose-1,6-bisphosphate D-glyceraldehyde-3-phosphate-lyase (glycerone-phosphate-forming) | D-fructose-1,6-bisphosphate <-> Glycerone-phosphate + Glyceraldehyde3-phosphate | cytosol | 4.1.2.13, 4.1.2.7 | KDHFCO_11230 | -
rxn01334_c0: Sedoheptulose 1,7-bisphosphate D-glyceraldehyde-3-phosphate-lyase | Sedoheptulose 1,7-bisphosphate <-> Glycerone-phosphate + D-Erythrose4-phosphate | cytosol | 4.1.2.13, 4.1.2.7 | KDHFCO_11230 | -
rxn15116_c0: beta-D-fructose-1,6-bisphosphate D-glyceraldehyde-3-phosphate-lyase (glycerone-phosphate-forming) | 1,6-di-O-phosphonato-beta-D-fructofuranose <-> Glycerone-phosphate + Glyceraldehyde3-phosphate | cytosol | 4.1.2.13, 4.1.2.7 | KDHFCO_11230 | -
rxn00781_c0: D-Glyceraldehyde-3-phosphate:NAD+ oxidoreductase(phosphorylating) | Phosphate + NAD + Glyceraldehyde3-phosphate <-> H+ + NADH + 1,3-Bisphospho-D-glycerate | cytosol | 1.2.1.12 | KDHFCO_02840 or KDHFCO_13210 | -
rxn01100_c0: ATP:3-phospho-D-glycerate 1-phosphotransferase | ATP + 3-Phosphoglycerate <-> ADP + 1,3-Bisphospho-D-glycerate | cytosol | 2.7.2.3 | KDHFCO_01325 | -
rxn01104_c0: 2,3-bisphospho-D-glycerate 2-phosphohydrolase | H2O + DPG -> Phosphate + 2 H+ + 3-Phosphoglycerate | cytosol | 5.4.2.11, 3.1.3.13 | KDHFCO_01880 | -
rxn01106_c0: 2-Phospho-D-glycerate 2,3-phosphomutase | 2-Phospho-D-glycerate <-> 3-Phosphoglycerate | cytosol | 5.4.2.11, 3.1.3.13 | KDHFCO_01880 | -
rxn02703_c0: ATP:sedoheptulose 1-phosphotransferase | ATP + Volemulose -> ADP + Sedoheptulose 1-phosphate | cytosol | 2.7.1.3 | - | -
rxn02936_c0: 3-Phospho-D-erythronate hydro-lyase | 3-Phospho-D-erythronate <-> H2O + Phosphoenol-4-deoxy-3-tetrulosonate | cytosol | 4.2.1.11 | KDHFCO_01500 or KDHFCO_01505 or KDHFCO_03280 | -
rxn15430_c0: ATP:sedoheptulose 1-phosphotransferase | ATP + beta-D-Sedoheptulose -> ADP + Sedoheptulose 1-phosphate | cytosol | 2.7.1.3 | - | -

Genes: KDHFCO_05865, KDHFCO_01500, KDHFCO_01505, KDHFCO_03280, KDHFCO_07435, KDHFCO_02840, KDHFCO_13210, KDHFCO_11230, KDHFCO_01325, KDHFCO_01880